Leptospira_interrogans_serovar_Lai_str._56601_SEED_model (yw595/SEED): Proline Synthesis
Organism: Leptospira interrogans serovar Lai str. 56601
4 reactions and 3 genes.

- ATP + L-Glutamate + H+ <=> ADP + L-Glutamyl 5-phosphate in the cytosol. ATP:L-glutamate 5-phosphotransferase (EC 2.7.2.11), encoded by peg.853.
- NADPH + L-Glutamyl 5-phosphate => NADP + Phosphate + L-Glutamate5-semialdehyde in the cytosol. L-Glutamate-5-semialdehyde:NADP+ 5-oxidoreductase (phosphorylationg) (EC 1.2.1.41), encoded by peg.854.
- NAD + L-Proline <=> NADH + H+ + 1-Pyrroline-5-carboxylate in the cytosol. L-Proline:NAD+ 5-oxidoreductase (EC 1.5.1.2), encoded by peg.1481.
- NADP + L-Proline <=> NADPH + H+ + 1-Pyrroline-5-carboxylate in the cytosol. L-Proline:NADP+ 5-oxidoreductase (EC 1.5.1.2), encoded by peg.1481.